One subsystem of AGORA2 Acinetobacter baumannii ABNIH6, a genome-scale metabolic model of Acinetobacter baumannii ABNIH6, version 2.01: 25 reactions and 35 genes.

1. alcohol dehydrogenase (ethanol), EC 1.1.1.1, 1.1.1.71
   Ethanol + NAD+ <=> Acetaldehyde + H+ + NADH  (cytosol)
   Genes: Acinetobacter_baumannii_ABNIH6__.RAST.CDS.3223 or Acinetobacter_baumannii_ABNIH6__.RAST.CDS.1075 or Acinetobacter_baumannii_ABNIH6__.RAST.CDS.875 or Acinetobacter_baumannii_ABNIH6__.RAST.CDS.1899

2. Aldehyde Dehydrogenase (Acetaldehyde, NAD), EC 1.2.1.3, 1.2.1.5
   Acetaldehyde + H2O + NAD+ => Acetate + 2 H+ + NADH  (cytosol)
   Genes: Acinetobacter_baumannii_ABNIH6__.RAST.CDS.2162 or Acinetobacter_baumannii_ABNIH6__.RAST.CDS.627 or Acinetobacter_baumannii_ABNIH6__.RAST.CDS.589 or Acinetobacter_baumannii_ABNIH6__.RAST.CDS.159 or Acinetobacter_baumannii_ABNIH6__.RAST.CDS.416 or Acinetobacter_baumannii_ABNIH6__.RAST.CDS.2841 or Acinetobacter_baumannii_ABNIH6__.RAST.CDS.1902

3. Acetyl Coenzyme A Synthetase, EC 6.2.1.1
   Acetate + ATP + CoA => Acetyl-CoA + AMP + Diphosphate  (cytosol)
   Genes: Acinetobacter_baumannii_ABNIH6__.RAST.CDS.1172

4. pyruvate dehydrogenase (dihydrolipoamide) reversible, EC 2.3.1.12
   S-Acetyldihydrolipoamide + CoA <=> Acetyl-CoA + dihydrolipoamide  (cytosol)
   Genes: Acinetobacter_baumannii_ABNIH6__.RAST.CDS.1154 or Acinetobacter_baumannii_ABNIH6__.RAST.CDS.1267

5. pyruvate dehydrogenase (dihydrolipoamide dehydrogenase), EC 1.8.1.4
   dihydrolipoamide + NAD+ => H+ + lipoamide + NADH  (cytosol)
   Genes: Acinetobacter_baumannii_ABNIH6__.RAST.CDS.2015 or Acinetobacter_baumannii_ABNIH6__.RAST.CDS.3205 or Acinetobacter_baumannii_ABNIH6__.RAST.CDS.1266

6. Thiamin diphosphate carboxylase
   Acetaldehyde + Thiamine diphosphate <=> Hydroxy ethyl Thiamin diphosphate  (cytosol)
   Genes: Acinetobacter_baumannii_ABNIH6__.RAST.CDS.591

7. aldehyde dehydrogenase D glyceraldehyde NAD
   D-Glyceraldehyde + H2O + NAD+ => D-glycerate + 2 H+ + NADH  (cytosol)
   Genes: Acinetobacter_baumannii_ABNIH6__.RAST.CDS.416 or Acinetobacter_baumannii_ABNIH6__.RAST.CDS.159 or Acinetobacter_baumannii_ABNIH6__.RAST.CDS.1902 or Acinetobacter_baumannii_ABNIH6__.RAST.CDS.2841 or Acinetobacter_baumannii_ABNIH6__.RAST.CDS.2162 or Acinetobacter_baumannii_ABNIH6__.RAST.CDS.627 or Acinetobacter_baumannii_ABNIH6__.RAST.CDS.589

8. Enolase, EC 4.2.1.11
   D-Glycerate 2-phosphate <=> H2O + Phosphoenolpyruvate  (cytosol)
   Genes: 1094470.3.1034_3.peg

9. Pyruvate Kinase, EC 2.7.1.40
   ADP + H+ + Phosphoenolpyruvate => ATP + Pyruvate  (cytosol)

10. L-Lactate Dehydrogenase, EC 1.1.1.27
   L-lactate + NAD+ <=> H+ + NADH + Pyruvate  (cytosol)
   Genes: Acinetobacter_baumannii_ABNIH6__.RAST.CDS.1003

11. phosphoenolpyruvate synthase, EC 2.7.9.2
   ATP + H2O + Pyruvate => AMP + 2 H+ + Phosphoenolpyruvate + phosphate  (cytosol)
   Genes: Acinetobacter_baumannii_ABNIH6__.RAST.CDS.719

12. fructose-1-phosphate kinase, EC 2.7.1.56
   ATP + D-Fructose 1-phosphate => ADP + D-Fructose 1,6-bisphosphate + H+  (cytosol)
   Genes: Acinetobacter_baumannii_ABNIH6__.RAST.CDS.1656 and unknown gene

13. Fructose-Bisphosphate Aldolase, EC 4.1.2.13
   D-Fructose 1,6-bisphosphate <=> Dihydroxyacetone phosphate + Glyceraldehyde 3-phosphate  (cytosol)
   Genes: 1094470.3.2516_5.peg

14. Triose-Phosphate Isomerase, EC 5.3.1.1
   Dihydroxyacetone phosphate <=> Glyceraldehyde 3-phosphate  (cytosol)
   Genes: 1094470.3.43_45.peg

15. Glyceraldehyde-3-Phosphate Dehydrogenase, EC 1.2.1.12, 1.2.1.59
   Glyceraldehyde 3-phosphate + NAD+ + phosphate <=> 3-Phospho-D-glyceroyl phosphate + H+ + NADH  (cytosol)
   Genes: 1094470.3.196_13.peg or 1094470.3.2309_11.peg

16. D-Glyceraldehyde-3-phosphate:NADP+ oxidoreductase(phosphorylating), EC 1.2.1.13, 1.2.1.59
   Glyceraldehyde 3-phosphate + NADP+ + phosphate <=> 3-Phospho-D-glyceroyl phosphate + H+ + NADPH  (cytosol)
   Genes: 1094470.3.196_13.peg or 1094470.3.2888_15.peg

17. Phosphoglycerate Kinase, EC 2.7.2.3
   3-Phospho-D-glycerate + ATP <=> 3-Phospho-D-glyceroyl phosphate + ADP  (cytosol)
   Genes: 1094470.3.2514_30.peg

18. Fructose-Bisphosphatase, EC 3.1.3.11
   D-Fructose 1,6-bisphosphate + H2O => D-Fructose 6-phosphate + phosphate  (cytosol)
   Genes: 1094470.3.2949_8.peg

19. beta-D-Glucose 6-phosphate ketol-isomerase, EC 5.3.1.9
   beta-D-glucose 6-phosphate <=> D-Fructose 6-phosphate  (cytosol)
   Genes: Acinetobacter_baumannii_ABNIH6__.RAST.CDS.1007

20. Glucose-6-Phosphate Isomerase, EC 5.3.1.9
   D-Glucose 6-phosphate <=> D-Fructose 6-phosphate  (cytosol)
   Genes: 1094470.3.990_27.peg

21. Phosphoenolpyruvate Carboxykinase (GTP), EC 4.1.1.32
   GTP + Oxaloacetate => CO2 + GDP + Phosphoenolpyruvate  (cytosol)
   Genes: 1094470.3.3478_21.peg or 1094470.3.3479_21.peg

22. Phosphofructokinase, EC 2.7.1.11
   ATP + D-Tagatose 6-phosphate => ADP + H+ + D-Tagatose 1,6-biphosphate  (cytosol)
   Genes: unknown gene and Acinetobacter_baumannii_ABNIH6__.RAST.CDS.1656

23. Phosphoglycerate Mutase, EC 5.4.2.1, 5.4.2.11, 5.4.2.12
   D-Glycerate 2-phosphate <=> 3-Phospho-D-glycerate  (cytosol)
   Genes: 1094470.3.2701_34.peg

24. Phosphoglucomutase, EC 5.4.2.2, 5.4.2.5, 5.4.2.8
   D-Glucose 1-phosphate <=> D-Glucose 6-phosphate  (cytosol)
   Genes: Acinetobacter_baumannii_ABNIH6__.RAST.CDS.3707

25. alpha-D-Glucose 6-phosphate ketol-isomerase, EC 5.3.1.9
   D-Glucose 6-phosphate <=> beta-D-glucose 6-phosphate  (cytosol)
   Genes: Acinetobacter_baumannii_ABNIH6__.RAST.CDS.1007

Subsystem: Glycolysis/gluconeogenesis